A KEGG organism pathway
Organism: Listeria monocytogenes R479a (serotype 1/2a) (Prokaryotes > Bacteria > Bacilli > Listeria)
Projected from a reference pathway through KEGG orthologs, so not all of it need apply to this organism.

Genes:
  dnaE (LMR479A_1668): DNA polymerase III (alpha subunit) [K02337; EC 2.7.7.7]
  polC (LMR479A_1405): DNA polymerase III (alpha subunit) [K03763; EC 2.7.7.7]
  dnaX (LMR479A_2842): DNA polymerase III (gamma and tau subunits) [K02343; EC 2.7.7.7]
  holB (LMR479A_0171): DNA polymerase III delta' subunit [K02341; EC 2.7.7.7]
  holA (LMR479A_1571): DNA polymerase delta subunit [K02340; EC 2.7.7.7]
  dnaN (LMR479A_0002): DNA polymerase III (beta subunit) [K02338; EC 2.7.7.7]
  dnaC (LMR479A_0061): replicative DNA helicase [K02314; EC 5.6.2.3]
  dnaG (LMR479A_1544): DNA primase [K02316; EC 2.7.7.101]
  ssbA (LMR479A_0052): single-strand DNA-binding protein [K03111]
  ssbA (LMR479A_2414): single-strand DNA-binding protein [K03111]
  LMR479A_2649: Single-stranded DNA-binding protein [K03111]
  ypdQ (LMR479A_1989): putative RNA binding protein [K03469; EC 3.1.26.4]
  rnhB (LMR479A_1356): ribonuclease HII [K03470; EC 3.1.26.4]
  rnhC (LMR479A_1249): ribonuclease HIII [K03471; EC 3.1.26.4]
  polA (LMR479A_1659): DNA polymerase I [K02335; EC 2.7.7.7]
  ligA (LMR479A_1863): DNA ligase [K01972; EC 6.5.1.2]

The pathway described above: DNA replication - Listeria monocytogenes R479a (serotype 1/2a)
KEGG pathway lmr03030
Class: Genetic Information Processing > Replication and repair
